Staphylococcus aureus subsp. aureus USA300_TCH1516_GCF_000017085.1.seed (wupeng1998/PEAR): Nitrogen metabolism
Organism: Staphylococcus aureus subsp. aureus USA300
3 reactions and 2 genes.
The model file names no subsystems; reactions are grouped by the subsystem or pathway that their identifiers have in BiGG, VMH, KEGG or MetaCyc, so a group may be only a fragment of its pathway.

- 3 NADH + 5 H+ + Nitrite → 2 H2O + 3 NAD + NH3 in the cytosol. ammonium-hydroxide:NADP+ oxidoreductase (EC 1.6.6.-, 1.7.1.15, 1.7.1.4), encoded by WP_001118736.1 and WP_000448222.1.
- 3 NADPH + 5 H+ + Nitrite → 2 H2O + 3 NADP + NH3 in the cytosol. Nitrite reductase (NAD(P)H) (EC 1.7.1.4), encoded by WP_000448222.1 or WP_001118736.1.
- 2 H+ + Carbamate → CO2 + NH3 in the cytosol. carbamate hydro-lyase (EC 3.5.1.110, 4.2.1.104), no gene assigned.

Genes: WP_001118736.1, WP_000448222.1